One subsystem of tarmod (hongzhonglu/AlphaGEM), a genome-scale metabolic model of Saccharomyces cerevisiae S288C: 20 reactions and 26 genes.

reaction | equation | compartment | EC | gene rule | PMID
3-isopropylmalate 3-methyltransferase | (2R,3S)-3-isopropylmalate + S-adenosyl-L-methionine => 3-hydroxy-2-isopropyl-4-methoxy-4-oxobutanoate + S-adenosyl-L-homocysteine | cytosol | 2.1.1.145 | A0A1D8PET9 or A0A1D8PDG0 or A0A1D8PSY8 or A0A1D8PDM3 | 15147181
3-methyl-2-oxobutanoate decarboxylase | 3-methyl-2-oxobutanoate + H+ => CO2 + isobutyraldehyde | cytosol | 4.1.1.-, 4.1.1.1, 4.1.1.43, 4.1.1.74 | A0A1D8PLD6 or P83779 | 12902239
aldehyde dehydrogenase (isobutyl alcohol, NAD) | H+ + isobutyraldehyde + NADH => isobutanol + NAD | cytosol | 1.1.1.-, 1.1.1.1, 1.1.1.284 | A0A1D8PP43 or A0A1D8PS45 or Q5A1B1 or A0A1D8PSF7 or A0A1D8PSE7 or A0A1D8PH67 or A0A1D8PQE3 or O94038 or A0A1D8PS45 or A0A1D8PIM0 or A0A1D8PIM0 or A0A1D8PU61 or A0A1D8PSF7 or A0A1D8PNH7 | 12702265
alcohol acetyltransferase (isobutyl alcohol) | acetyl-CoA + isobutanol => CoA + isobutyl acetate | cytosol | 2.3.1.84 | A0A1D8PJI2 or A0A1D8PHJ5 | 12957907
isobutyl acetate-hydrolyzing esterase | H2O + isobutyl acetate => acetate + H+ + isobutanol | cytosol | 3.1.-.- | A0A1D8PUB6 | 10855721
aldehyde dehydrogenase (isobutyl alcohol, NADP) | H+ + isobutyraldehyde + NADPH => isobutanol + NADP(+) | cytosol | 1.1.1.2 | A0A1D8PIM0 or A0A1D8PS45 or Q5A1B1 or A0A1D8PSF7 or A0A1D8PSE7 or A0A1D8PH67 or A0A1D8PQE3 or Q5AC33 or A0A1D8PSF7 or A0A1D8PNH7 | 11742541, 12423374
3-methyl-2-oxopentanoate decarboxylase | (S)-3-methyl-2-oxopentanoate + H+ => 2-methylbutanal + CO2 | cytosol | 4.1.1.-, 4.1.1.1, 4.1.1.43, 4.1.1.74 | unknown gene | 12902239
aldehyde dehydrogenase (2-methylbutanol, NAD) | 2-methylbutanal + H+ + NADH => 2-methylbutanol + NAD | cytosol | 1.1.1.-, 1.1.1.1, 1.1.1.284 | A0A1D8PP43 or A0A1D8PS45 or Q5A1B1 or A0A1D8PSF7 or A0A1D8PSE7 or A0A1D8PH67 or A0A1D8PQE3 or O94038 or A0A1D8PS45 or A0A1D8PIM0 or A0A1D8PIM0 or A0A1D8PU61 or A0A1D8PSF7 or A0A1D8PNH7 | 12702265
alcohol acetyltransferase (2-methylbutanol) | 2-methylbutanol + acetyl-CoA => 2-methylbutyl acetate + CoA | cytosol | 2.3.1.84 | A0A1D8PJI2 or A0A1D8PHJ5 | 12957907
aldehyde dehydrogenase (2-methylbutanol, NADP) | 2-methylbutanal + H+ + NADPH => 2-methylbutanol + NADP(+) | cytosol | 1.1.1.-, 1.1.1.2 | Q5ADT4 or A0A1D8PD78 or Q59Z55 or Q59QH2 or Q5ADT3 or A0A1D8PIM0 or A0A1D8PS45 or Q5A1B1 or A0A1D8PSF7 or A0A1D8PSE7 or A0A1D8PH67 or A0A1D8PQE3 or Q5AC33 or A0A1D8PSF7 or A0A1D8PNH7 | 12210903, 12423374
alcohol acetyltransferase (phenylethanol alcohol) | 2-phenylethanol + acetyl-CoA => CoA + phenethyl acetate | cytosol | 2.3.1.84 | A0A1D8PJI2 or A0A1D8PHJ5 | 12957907
aldehyde dehydrogenase (2-methylbutanol, NAD) | 2-methylbutanal + H+ + NADH => 2-methylbutanol + NAD | mitochondrion | 1.1.1.1 | unknown gene | 12499363
aldehyde dehydrogenase (isoamyl alcohol, NAD) | 3-methylbutanal + H+ + NADH => isoamylol + NAD | cytosol | 1.1.1.-, 1.1.1.1, 1.1.1.284 | A0A1D8PP43 or A0A1D8PS45 or Q5A1B1 or A0A1D8PSF7 or A0A1D8PSE7 or A0A1D8PH67 or A0A1D8PQE3 or O94038 or A0A1D8PS45 or A0A1D8PIM0 or A0A1D8PIM0 or A0A1D8PU61 or A0A1D8PSF7 or A0A1D8PNH7 | 12702265
alcohol acetyltransferase (isoamyl alcohol) | acetyl-CoA + isoamylol => CoA + isoamyl acetate | cytosol | 2.3.1.84 | A0A1D8PJI2 or A0A1D8PHJ5 | 12957907
isoamyl acetate-hydrolyzing esterase | H2O + isoamyl acetate => acetate + H+ + isoamylol | cytosol | 3.1.-.- | A0A1D8PUB6 | 10855721
aldehyde dehydrogenase (isoamyl alcohol, NAD) | 3-methylbutanal + H+ + NADH => isoamylol + NAD | mitochondrion | 1.1.1.1 | unknown gene | 12499363
aldehyde dehydrogenase (isoamyl alcohol, NADP) | 3-methylbutanal + H+ + NADPH => isoamylol + NADP(+) | cytosol | 1.1.1.2 | A0A1D8PIM0 or A0A1D8PS45 or Q5A1B1 or A0A1D8PSF7 or A0A1D8PSE7 or A0A1D8PH67 or A0A1D8PQE3 or Q5AC33 or A0A1D8PSF7 or A0A1D8PNH7 | 11742541, 12423374
aldehyde dehydrogenase (isobutyl alcohol, NAD) | H+ + isobutyraldehyde + NADH => isobutanol + NAD | mitochondrion | 1.1.1.1 | unknown gene | 12499363
alcohol acetyltransferase (ethanol) | acetyl-CoA + ethanol => CoA + ethyl acetate | cytosol | 2.3.1.84 | A0A1D8PJI2 or A0A1D8PHJ5 | 12957907
ethyl acetate-hydrolyzing esterase | ethyl acetate + H2O => acetate + ethanol + H+ | cytosol | 3.1.-.- | A0A1D8PUB6 | 10855721

Genes: A0A1D8PET9, A0A1D8PDG0, A0A1D8PSY8, A0A1D8PDM3, A0A1D8PLD6, P83779, A0A1D8PJI2, A0A1D8PHJ5, A0A1D8PP43, A0A1D8PS45, Q5A1B1, A0A1D8PSF7, A0A1D8PSE7, A0A1D8PH67, A0A1D8PQE3, O94038, A0A1D8PIM0, A0A1D8PU61, A0A1D8PNH7, Q5ADT4, A0A1D8PD78, Q59Z55, Q59QH2, Q5ADT3, Q5AC33, A0A1D8PUB6

Subsystem: Complex alcohol metabolism